Riboflavin metabolism in Barnesiella intestinihominis YIT 11860
Subsystem of Barnesiella_intestinihominis_YIT_11860_SEED_model (LuisSoares/MMinte), a genome-scale metabolic model of Barnesiella intestinihominis YIT 11860. It holds 8 reactions and 7 genes.
The model file names no subsystems; reactions are grouped by the subsystem or pathway that their identifiers have in BiGG, VMH, KEGG or MetaCyc, so a group may be only a fragment of its pathway.

reaction | equation | compartment | EC | gene rule | PMID
rxn05040_c0: D ribulose 5 phosphate formate lyase L 3 4 dihydroxybutan 2 one 4 phosphate forming | D-Ribulose5-phosphate -> Formate + H+ + 3-4-dihydroxy-2-butanone4-phosphate | cytosol_0 | 4.1.99.12 | fig|742726.3.peg.2217 and fig|742726.3.peg.2217 | -
rxn03080_c0: 5 amino 6 D ribitylaminouracil butanedionetransferase | 4--1-D-Ribitylamino-5-aminouracil + 3-4-dihydroxy-2-butanone4-phosphate <-> 2 H2O + Phosphate + H+ + 6-7-Dimethyl-8--1-D-ribityllumazine | cytosol_0 | 2.5.1.78 | RefSeq.742726.3.ADLE01000018.CDS.260796.261287.fwd or fig|742726.3.peg.2866 | -
rxn00048_c0: 6 7 Dimethyl 8 1 D ribityllumazine 6 7 dimethyl 8 1 D ribityllumazine 2 3 butanediyltransferase | H+ + 2 6-7-Dimethyl-8--1-D-ribityllumazine -> Riboflavin + 4--1-D-Ribitylamino-5-aminouracil | cytosol_0 | 2.5.1.9 | fig|742726.3.peg.1040 | -
rxn00392_c0: ATP:riboflavin 5'-phosphotransferase | ATP + Riboflavin <-> ADP + FMN + H+ | cytosol_0 | 2.7.1.26 | fig|742726.3.peg.2825 and fig|742726.3.peg.2825 | -
rxn00122_c0: ATP:FMN adenylyltransferase | ATP + FMN -> PPi + FAD | cytosol_0 | 2.7.7.2 | fig|742726.3.peg.2825 and fig|742726.3.peg.2825 | -
rxn00300_c0: GTP 7 8 8 9 dihydrolase diphosphate forming | 3 H2O + GTP -> PPi + Formate + 3 H+ + 2,5-Diamino-6-(5'-phosphoribosylamino)-4-pyrimidineone | cytosol_0 | 3.5.4.25 | fig|742726.3.peg.2217 | -
rxn02475_c0: 2 5 Diamino 6 hydroxy 4 5 phosphoribosylamino pyrimidine 2 aminohydrolase | H2O + H+ + 2,5-Diamino-6-(5'-phosphoribosylamino)-4-pyrimidineone -> NH3 + 5-Amino-6--5-phosphoribosylaminouracil | cytosol_0 | 3.5.4.26 | (fig|742726.3.peg.2081 and fig|742726.3.peg.2081) or fig|742726.3.peg.675 | -
rxn02474_c0: 5-amino-6-(5-phosphoribitylamino)uracil:NADP+ 1'-oxidoreductase | NADP + 5-Amino-6--5-phosphoribitylaminouracil <-> NADPH + H+ + 5-Amino-6--5-phosphoribosylaminouracil | cytosol_0 | 1.1.1.193 | fig|742726.3.peg.2081 or fig|742726.3.peg.2081 | -

Genes: fig|742726.3.peg.2217, fig|742726.3.peg.2825, RefSeq.742726.3.ADLE01000018.CDS.260796.261287.fwd, fig|742726.3.peg.2866, fig|742726.3.peg.1040, fig|742726.3.peg.2081, fig|742726.3.peg.675